Transport in Pseudomonas aeruginosa PAO1 (part 9 of 16)
Subsystem of Model exported by TranSyT software (ecunha1996/transyt_paper), a genome-scale metabolic model of Pseudomonas aeruginosa PAO1. It holds 3493 reactions and 406 genes.
The model file names no subsystems; reactions are grouped by the subsystem or pathway that their identifiers have in BiGG, VMH, KEGG or MetaCyc, so a group may be only a fragment of its pathway.

1769. TO1000996
   H+ [external] + Maleate [external] -> H+ [internal] + Maleate [internal]
   Genes: pcaT [PA0229]

1770. TI2007395
   Ononin [internal] + H+ [external] -> Ononin [external] + H+ [internal]
   Genes: PA2835 or PA1236 or PA3137

1771. TR0018017
   dtdp-d-forosamine [external] <-> dtdp-d-forosamine [internal]
   Genes: oprB [PA3186] or PA2291

1772. TR0018016
   dTDP-4-amino-2,3,4,6-tetradeoxy-alpha-D-erythro-hexopyranose [external] <-> dTDP-4-amino-2,3,4,6-tetradeoxy-alpha-D-erythro-hexopyranose [internal]
   Genes: oprB [PA3186] or PA2291

1773. TO0002496
   1-Hexadecanoyl-sn-glycero-3-phosphate [external] -> 1-Hexadecanoyl-sn-glycero-3-phosphate [internal]
   Genes: PA3267

1774. TR0018015
   dTDP-4-oxo-2,3,6-trideoxy-D-glucose [external] <-> dTDP-4-oxo-2,3,6-trideoxy-D-glucose [internal]
   Genes: oprB [PA3186] or PA2291

1775. TR0002508
   4-deoxy-l-threo-5-hexosulose uronate [external] <-> 4-deoxy-l-threo-5-hexosulose uronate [internal]
   Genes: oprB [PA3186] or PA2291

1776. TI2004263
   clotrimazole [internal] + H+ [external] -> clotrimazole [external] + H+ [internal]
   Genes: (mexD [PA4598] and mexA [PA0425]) or mexF [PA2494] or mexB [PA0426] or PA2018 or PA3522

1777. TI2007306
   Deguelin [internal] + H+ [external] -> Deguelin [external] + H+ [internal]
   Genes: PA2835 or PA1236 or PA3137

1778. TR0000794
   alpha,alpha-trehalose [internal] <-> alpha,alpha-trehalose [external]
   Genes: oprB [PA3186] or PA2291

1779. TZ4900003
   Phosphoenolpyruvic acid [internal] + alpha,alpha-trehalose [external] -> 2-Oxopropanoic acid [internal] + trehalose 6-phosphate [internal]
   Genes: PA3761 and PA4466 and fruI [PA3562]

1780. TO1006227
   (6S)-H4PteGlu(n) [external] + H+ [external] -> (6S)-H4PteGlu(n) [internal] + H+ [internal]
   Genes: PA1419

1781. TI2004239
   ceftazidime [internal] + H+ [external] -> ceftazidime [external] + H+ [internal]
   Genes: (mexA [PA0425] and mexB [PA0426]) or (mexD [PA4598] and oprM [PA0427] and mexA [PA0425]) or mexF [PA2494] or PA2018 or PA3522

1782. TR0000786
   D-Ribitol 5-phosphate [internal] <-> D-Ribitol 5-phosphate [external]
   Genes: oprB [PA3186] or PA2291

1783. TR0000784
   cyclohexane-1,3-dione [external] <-> cyclohexane-1,3-dione [internal]
   Genes: oprB [PA3186] or PA2291

1784. TR0023469
   n-acetyl-alpha-d-glucosamine [internal] <-> n-acetyl-alpha-d-glucosamine [external]
   Genes: oprB [PA3186] or PA2291

1785. TO1000936
   5-Formyl-5,6,7,8-tetrahydromethanopterin [external] + H+ [external] -> 5-Formyl-5,6,7,8-tetrahydromethanopterin [internal] + H+ [internal]
   Genes: PA1419

1786. TI2004249
   Chlorhexidine [internal] + H+ [external] -> H+ [internal] + Chlorhexidine [external]
   Genes: PA1282

1787. TR0018050
   Mannosylfructose [internal] <-> Mannosylfructose [external]
   Genes: oprB [PA3186] or PA2291

1788. TR0000773
   udp-n-acetylmuramic acid [external] <-> udp-n-acetylmuramic acid [internal]
   Genes: oprB [PA3186] or PA2291

1789. TR0003806
   alpha-D-Glucuronoside [internal] <-> alpha-D-Glucuronoside [external]
   Genes: oprB [PA3186] or PA2291

1790. TR0003807
   beta-D-Gal-(1->3)-beta-D-GlcNAc-(1->3)-beta-D-Gal-(1->4)-D-Glc [external] <-> beta-D-Gal-(1->3)-beta-D-GlcNAc-(1->3)-beta-D-Gal-(1->4)-D-Glc [internal]
   Genes: oprB [PA3186] or PA2291

1791. TR0003808
   beta-d-galactopyranosyl-(1->3)-n-acetyl-d-glucosamine [external] <-> beta-d-galactopyranosyl-(1->3)-n-acetyl-d-glucosamine [internal]
   Genes: oprB [PA3186] or PA2291

1792. TI2004255
   Clarithromycin [internal] + H+ [external] -> H+ [internal] + Clarithromycin [external]
   Genes: (PA2528 and PA2527 and PA2526 and PA2525) or (oprM [PA0427] and PA2019 and PA2018) or (PA3523 and PA3522 and PA3521) or (mexD [PA4598] and mexA [PA0425]) or (PA2019 and PA2018) or PA1436 or PA0158 or PA3676 or PA4375

1793. TO1016479
   9-cis-retinal [external] + H+ [external] -> 9-cis-retinal [internal] + H+ [internal]
   Genes: PA1419

1794. TO1015142
   Asparagine [external] + H+ [external] -> H+ [internal] + Asparagine [internal]
   Genes: PA2533

1795. TR0002546
   cmp-beta-kdo [external] <-> cmp-beta-kdo [internal]
   Genes: oprB [PA3186] or PA2291

1796. TO1016470
   3,6-dihydronicotinic acid [external] + H+ [external] -> 3,6-dihydronicotinic acid [internal] + H+ [internal]
   Genes: PA1419

1797. TI2016292
   (2E,6E,10R)-10,11-Epoxy-3,7,11-trimethyldodeca-2,6-dienoate [internal] + H+ [external] -> H+ [internal] + (2E,6E,10R)-10,11-Epoxy-3,7,11-trimethyldodeca-2,6-dienoate [external]
   Genes: oprM [PA0427] and mexA [PA0425] and mexB [PA0426]

1798. TI2016290
   (2E,6E)-Farnesoate [internal] + H+ [external] -> (2E,6E)-Farnesoate [external] + H+ [internal]
   Genes: oprM [PA0427] and mexA [PA0425] and mexB [PA0426]

1799. TI2019326
   2-hydroxytetracosanoic acid [internal] + H+ [external] -> H+ [internal] + 2-hydroxytetracosanoic acid [external]
   Genes: oprM [PA0427] and mexA [PA0425] and mexB [PA0426]

1800. TI2007343
   Homoferreirin [internal] + H+ [external] -> H+ [internal] + Homoferreirin [external]
   Genes: PA2835 or PA1236 or PA3137

1801. TR0001200
   Isomaltulose [internal] <-> Isomaltulose [external]
   Genes: oprB [PA3186] or PA2291

1802. TR0003861
   l-xylulose 1-phosphate [external] <-> l-xylulose 1-phosphate [internal]
   Genes: oprB [PA3186] or PA2291

1803. TR0014508
   Protein-3-O-(alpha-D-GlcNAc-(1->4)-beta-D-GlcA-(1->3)-beta-D-Gal-(1->3)-beta-D-Gal-(1->4)-beta-D-Xyl)-L-serine [external] <-> Protein-3-O-(alpha-D-GlcNAc-(1->4)-beta-D-GlcA-(1->3)-beta-D-Gal-(1->3)-beta-D-Gal-(1->4)-beta-D-Xyl)-L-serine [internal]
   Genes: oprB [PA3186] or PA2291

1804. TI2007311
   (-)-Glyceollin II [internal] + H+ [external] -> H+ [internal] + (-)-Glyceollin II [external]
   Genes: PA2835 or PA1236 or PA3137

1805. TO1003185
   2-methyl-1,4-naphthoquinone [external] + H+ [external] -> 2-methyl-1,4-naphthoquinone [internal] + H+ [internal]
   Genes: PA1419

1806. TR0002528
   UDP-4-keto-6-deoxy-D-glucose [internal] <-> UDP-4-keto-6-deoxy-D-glucose [external]
   Genes: oprB [PA3186] or PA2291

1807. TI2016278
   kaempferol 3-o-beta-d-glucosylgalactoside [internal] + H+ [external] -> kaempferol 3-o-beta-d-glucosylgalactoside [external] + H+ [internal]
   Genes: PA2835 or PA1236 or PA3137

1808. TR0002511
   p1,p5-bis(5'-adenosyl)pentaphosphate [external] <-> p1,p5-bis(5'-adenosyl)pentaphosphate [internal]
   Genes: PA0234 or PA0165

1809. TR0003844
   1-beta-d-glucopyranosyl-4-alpha-d-glucopyranose [internal] <-> 1-beta-d-glucopyranosyl-4-alpha-d-glucopyranose [external]
   Genes: ndvB [PA1163] or oprB [PA3186] or PA2291

1810. TR0002518
   gibberellin 2-o-beta-d-glucoside [internal] <-> gibberellin 2-o-beta-d-glucoside [external]
   Genes: oprB [PA3186] or PA2291

1811. TO1016480
   9-cis-retinol [external] + H+ [external] -> 9-cis-retinol [internal] + H+ [internal]
   Genes: PA1419

1812. TR0003845
   beta-cellobiose [internal] <-> beta-cellobiose [external]
   Genes: ndvB [PA1163] or oprB [PA3186] or PA2291

1813. TZ4900027
   Phosphoenolpyruvic acid [internal] + beta-cellobiose [external] -> 6-Phospho-beta-D-glucosyl-(1,4)-D-glucose [internal] + 2-Oxopropanoic acid [internal]
   Genes: PA3761 and PA4466 and fruI [PA3562]

1814. TR0001257
   L-Galactose [internal] <-> L-Galactose [external]
   Genes: oprB [PA3186] or PA2291

1815. TI2005511
   Cyanidin 3-O-glucoside [internal] + H+ [external] -> Cyanidin 3-O-glucoside [external] + H+ [internal]
   Genes: PA2835 or PA1236 or PA3137

1816. TI2002485
   flavanone 7-o-glucoside [internal] + H+ [external] -> H+ [internal] + flavanone 7-o-glucoside [external]
   Genes: PA2835 or PA1236 or PA3137

1817. TR0002485
   flavanone 7-o-glucoside [internal] <-> flavanone 7-o-glucoside [external]
   Genes: oprB [PA3186] or PA2291

1818. TO0002506
   5-amino-4-imidazolecarboxyamide [external] -> 5-amino-4-imidazolecarboxyamide [internal]
   Genes: PA3362

1819. TO0002507
   5-Oxopent-3-ene-1,2,5-tricarboxylate [external] -> 5-Oxopent-3-ene-1,2,5-tricarboxylate [internal]
   Genes: PA4179 or PA4137 or oprE [PA0291] or opdH [PA0755] or PA3588 or PA3038 or opdO [PA2113] or PA1025

1820. TI2005514
   neurosporaxanthin [internal] + H+ [external] -> H+ [internal] + neurosporaxanthin [external]
   Genes: oprM [PA0427] and mexA [PA0425] and mexB [PA0426]

1821. TR0001242
   2-deoxy-d-ribose [internal] <-> 2-deoxy-d-ribose [external]
   Genes: oprB [PA3186] or PA2291

1822. TI2001166
   diclofenac [internal] + H+ [external] -> diclofenac [external] + H+ [internal]
   Genes: (PA5159 and PA5160) or (mexF [PA2494] and mexE [PA2493]) or (PA4974 and mexA [PA0425] and mexB [PA0426]) or (PA4374 and PA4375) or PA4136 or PA3718 or PA2835 or PA1236 or PA3137

1823. TR0009195
   dtdp-d-mycarose [external] <-> dtdp-d-mycarose [internal]
   Genes: oprB [PA3186] or PA2291

1824. TI2001126
   nonanoate [internal] + H+ [external] -> H+ [internal] + nonanoate [external]
   Genes: oprM [PA0427] and mexA [PA0425] and mexB [PA0426]

1825. TI2001128
   phlorizin [internal] + H+ [external] -> phlorizin [external] + H+ [internal]
   Genes: PA2835 or PA1236 or PA3137

1826. TR0002560
   beta-d-mannosylphosphodecaprenol [external] <-> beta-d-mannosylphosphodecaprenol [internal]
   Genes: oprB [PA3186] or PA2291

1827. TR0009197
   dTDP-D-oliose [external] <-> dTDP-D-oliose [internal]
   Genes: oprB [PA3186] or PA2291

1828. TR0001233
   CDP-abequose [external] <-> CDP-abequose [internal]
   Genes: oprB [PA3186] or PA2291

1829. TR0002561
   trans-Cinnamoyl beta-D-glucoside [internal] <-> trans-Cinnamoyl beta-D-glucoside [external]
   Genes: oprB [PA3186] or PA2291

1830. TR0003895
   glycoprotein-n-acetyl-alpha-d-galactosaminyl-(1,3)-alpha-l-fucosyl-(1,2)-d-galactose [external] <-> glycoprotein-n-acetyl-alpha-d-galactosaminyl-(1,3)-alpha-l-fucosyl-(1,2)-d-galactose [internal]
   Genes: oprB [PA3186] or PA2291

1831. TI2001132
   puromycin [internal] + H+ [external] -> H+ [internal] + puromycin [external]
   Genes: mexD [PA4598] and mexA [PA0425]

1832. TI2001135
   Dihydroquercetin [internal] + H+ [external] -> Dihydroquercetin [external] + H+ [internal]
   Genes: PA2835 or PA1236 or PA3137

1833. TR0001239
   d-erythrose [internal] <-> d-erythrose [external]
   Genes: oprB [PA3186] or PA2291

1834. TI2001130
   3,7,11,15-tetramethylhexadecanoic acid [internal] + H+ [external] -> H+ [internal] + 3,7,11,15-tetramethylhexadecanoic acid [external]
   Genes: oprM [PA0427] and mexA [PA0425] and mexB [PA0426]

1835. TI0001175
   Roundup (TN) [internal] -> Roundup (TN) [external]
   Genes: PA1993

1836. TI0004203
   Benazepril [internal] -> Benazepril [external]
   Genes: PA5158 or PA1626

1837. TI2001138
   threonate [internal] + H+ [external] -> threonate [external] + H+ [internal]
   Genes: oprM [PA0427] and mexA [PA0425] and mexB [PA0426]

1838. TR0003880
   D-Altrose [external] <-> D-Altrose [internal]
   Genes: oprB [PA3186] or PA2291

1839. TR0003885
   5-amino-3,5-dideoxy-d-glycero-d-galacto-2-nonulosonic acid [internal] <-> 5-amino-3,5-dideoxy-d-glycero-d-galacto-2-nonulosonic acid [external]
   Genes: oprB [PA3186] or PA2291

1840. TR0003887
   3-Deoxy-D-fucose [external] <-> 3-Deoxy-D-fucose [internal]
   Genes: oprB [PA3186] or PA2291

1841. TR0003881
   D-gulo-Hexose [external] <-> D-gulo-Hexose [internal]
   Genes: oprB [PA3186] or PA2291

1842. TR0003882
   D-ido-Hexose [external] <-> D-ido-Hexose [internal]
   Genes: oprB [PA3186] or PA2291

1843. TR0003883
   D-talo-Hexose [external] <-> D-talo-Hexose [internal]
   Genes: oprB [PA3186] or PA2291

1844. TR0003884
   d-erythro-hexulose [external] <-> d-erythro-hexulose [internal]
   Genes: oprB [PA3186] or PA2291

1845. TR0017638
   beta-D-Gentiobiosyl beta-D-glucosyl crocetin [internal] <-> beta-D-Gentiobiosyl beta-D-glucosyl crocetin [external]
   Genes: oprB [PA3186] or PA2291

1846. TI2001193
   (+)-medicarpin [internal] + H+ [external] -> H+ [internal] + (+)-medicarpin [external]
   Genes: PA2835 or PA1236 or PA3137

1847. TI2005556
   Isoliquiritigenin [internal] + H+ [external] -> Isoliquiritigenin [external] + H+ [internal]
   Genes: PA2835 or PA1236 or PA3137

1848. TI2005558
   luteolinidin [internal] + H+ [external] -> luteolinidin [external] + H+ [internal]
   Genes: PA2835 or PA1236 or PA3137

1849. TO1000162
   Ethanolamine [external] + H+ [external] -> H+ [internal] + Ethanolamine [internal]
   Genes: PA4023

1850. TO0018052
   N1,N5,N10-Tricaffeoyl spermidine [external] -> N1,N5,N10-Tricaffeoyl spermidine [internal]
   Genes: PA3362

1851. TO0018051
   n1,n5,n10-tricoumaroyl spermidine [external] -> n1,n5,n10-tricoumaroyl spermidine [internal]
   Genes: PA3362

1852. TO0018053
   N1,N5,N10-Triferuloyl spermidine [external] -> N1,N5,N10-Triferuloyl spermidine [internal]
   Genes: PA3362

1853. TI2005527
   cyanidin 3-o-rutinoside [internal] + H+ [external] -> H+ [internal] + cyanidin 3-o-rutinoside [external]
   Genes: PA2835 or PA1236 or PA3137

1854. TI2014487
   Flavonol 3-O-D-glycoside [internal] + H+ [external] -> Flavonol 3-O-D-glycoside [external] + H+ [internal]
   Genes: PA2835 or PA1236 or PA3137

1855. TI2014483
   Anthocyanidin 3-O-(6-O-malonyl-beta-D-glucoside) [internal] + H+ [external] -> Anthocyanidin 3-O-(6-O-malonyl-beta-D-glucoside) [external] + H+ [internal]
   Genes: PA2835 or PA1236 or PA3137

1856. TO1003224
   Vitamin D2 [external] + H+ [external] -> Vitamin D2 [internal] + H+ [internal]
   Genes: PA1419

1857. TO1000197
   protocatechuate [external] + H+ [external] -> protocatechuate [internal] + H+ [internal]
   Genes: PA2472 or PA2006 or pcaK [PA0235]

1858. TR0001278
   Taxiphyllin [external] <-> Taxiphyllin [internal]
   Genes: oprB [PA3186] or PA2291

1859. TI2004203
   Benazepril [internal] + H+ [external] -> H+ [internal] + Benazepril [external]
   Genes: (PA5159 and PA5160) or (mexF [PA2494] and mexE [PA2493]) or (PA4974 and mexA [PA0425] and mexB [PA0426]) or (PA4374 and PA4375) or PA4136 or PA3718 or PA2835 or PA1236 or PA3137

1860. TI2001176
   Hesperetin [internal] + H+ [external] -> H+ [internal] + Hesperetin [external]
   Genes: PA2835 or PA1236 or PA3137

1861. TI2001179
   trans-9-Octadecenoic acid [internal] + H+ [external] -> trans-9-Octadecenoic acid [external] + H+ [internal]
   Genes: oprM [PA0427] and mexA [PA0425] and mexB [PA0426]

1862. TO1003226
   Vitamin D3 [external] + H+ [external] -> Vitamin D3 [internal] + H+ [internal]
   Genes: PA1419

1863. TI2001174
   (-)-Glyceollin I [internal] + H+ [external] -> (-)-Glyceollin I [external] + H+ [internal]
   Genes: PA2835 or PA1236 or PA3137

1864. TO3000160
   Water [internal] + Adenosine 5'-triphosphate [internal] + D-Glucopyranose [external] -> D-Glucopyranose [internal] + adenosine 5'-diphosphate [internal] + Phosphoric acid [internal]
   Genes: PA3188 and PA3187 and PA3190 and PA3189

1865. TO3000162
   Water [internal] + alpha-d-glucose [external] + Adenosine 5'-triphosphate [internal] -> alpha-d-glucose [internal] + adenosine 5'-diphosphate [internal] + Phosphoric acid [internal]
   Genes: PA3188 and PA3187 and PA3190 and PA3189

1866. TI2017525
   nsc 407308 [internal] + H+ [external] -> nsc 407308 [external] + H+ [internal]
   Genes: PA2835 or PA1236 or PA3137

1867. TO1000180
   ethanedioic acid [external] + H+ [external] -> H+ [internal] + ethanedioic acid [internal]
   Genes: pcaT [PA0229]

1868. TR0002593
   alpha-D-Aldosyl1 beta-D-fructoside [internal] <-> alpha-D-Aldosyl1 beta-D-fructoside [external]
   Genes: oprB [PA3186] or PA2291

1869. TR0001262
   maltotriose [external] <-> maltotriose [internal]
   Genes: ndvB [PA1163] or oprB [PA3186] or PA2291

1870. TI2001180
   Saponaretin [internal] + H+ [external] -> Saponaretin [external] + H+ [internal]
   Genes: PA2835 or PA1236 or PA3137

1871. TI2005546
   cyanidin 3,5-di-o-beta-d-glucoside [internal] + H+ [external] -> H+ [internal] + cyanidin 3,5-di-o-beta-d-glucoside [external]
   Genes: PA2835 or PA1236 or PA3137

1872. TI2004210
   Bleomycin A2 [internal] + H+ [external] -> H+ [internal] + Bleomycin A2 [external]
   Genes: mexD [PA4598] and mexA [PA0425]

1873. TR0008720
   dtdp-alpha-d-olivose [external] <-> dtdp-alpha-d-olivose [internal]
   Genes: oprB [PA3186] or PA2291

1874. TI2011352
   Balhimycin [internal] + H+ [external] -> Balhimycin [external] + H+ [internal]
   Genes: mexD [PA4598] and mexA [PA0425]

1875. TO1000133
   Niacinamide [external] + H+ [external] -> Niacinamide [internal] + H+ [internal]
   Genes: PA1419

1876. TR0008727
   dtdp-2,6-dideoxy-d-glycero-hex-2-enos-4-ulose [external] <-> dtdp-2,6-dideoxy-d-glycero-hex-2-enos-4-ulose [internal]
   Genes: oprB [PA3186] or PA2291

1877. TO1000130
   L-2-Hydroxybutanedioic acid [external] + H+ [external] -> H+ [internal] + L-2-Hydroxybutanedioic acid [internal]
   Genes: pcaT [PA0229]

1878. TO1000139
   Hydroxyacetic acid [external] + H+ [external] -> Hydroxyacetic acid [internal] + H+ [internal]
   Genes: PA3709 or lldP [PA4770]

1879. TO1000136
   Hydroxybenzenecarboxylic acid [external] + H+ [external] -> Hydroxybenzenecarboxylic acid [internal] + H+ [internal]
   Genes: PA2472 or PA2006 or pcaK [PA0235]

1880. TO1000137
   2-Hydroxytricarballylic acid [external] + H+ [external] -> 2-Hydroxytricarballylic acid [internal] + H+ [internal]
   Genes: PA5468 or PA0703 or PA4343 or citA [PA5476]

1881. TI2011363
   echinomycin [internal] + H+ [external] -> echinomycin [external] + H+ [internal]
   Genes: mexD [PA4598] and mexA [PA0425]

1882. TI2011362
   Triostin A [internal] + H+ [external] -> Triostin A [external] + H+ [internal]
   Genes: mexD [PA4598] and mexA [PA0425]

1883. TI2011358
   ECO 02301 [internal] + H+ [external] -> H+ [internal] + ECO 02301 [external]
   Genes: mexD [PA4598] and mexA [PA0425]

1884. TR0008717
   dTDP-L-olivose [external] <-> dTDP-L-olivose [internal]
   Genes: oprB [PA3186] or PA2291

1885. TR0008716
   dTDP-L-megosamine [external] <-> dTDP-L-megosamine [internal]
   Genes: oprB [PA3186] or PA2291

1886. TO0002597
   cis-2-methylaconitate [external] -> cis-2-methylaconitate [internal]
   Genes: PA4179 or PA4137 or oprE [PA0291] or opdH [PA0755] or PA3588 or PA3038 or opdO [PA2113] or PA1025

1887. TR0003025
   Ribulose [internal] <-> Ribulose [external]
   Genes: oprB [PA3186] or PA2291

1888. TR0008711
   6-Deoxy-2,3-di-O-methyl-D-allo-hexose [internal] <-> 6-Deoxy-2,3-di-O-methyl-D-allo-hexose [external]
   Genes: oprB [PA3186] or PA2291

1889. TO1000125
   (6r)-5,10-methylenetetrahydrofolate [external] + H+ [external] -> (6r)-5,10-methylenetetrahydrofolate [internal] + H+ [internal]
   Genes: PA1419

1890. TR0008718
   dtdp-l-oleandrose [external] <-> dtdp-l-oleandrose [internal]
   Genes: oprB [PA3186] or PA2291

1891. TI2000675
   (7E,9E,11Z,14Z)-(5S,6S)-5,6-Epoxyicosa-7,9,11,14-tetraenoate [internal] + H+ [external] -> (7E,9E,11Z,14Z)-(5S,6S)-5,6-Epoxyicosa-7,9,11,14-tetraenoate [external] + H+ [internal]
   Genes: oprM [PA0427] and mexA [PA0425] and mexB [PA0426]

1892. TI2012660
   H+ [external] + 2-Hydroxy fatty acid [internal] -> H+ [internal] + 2-Hydroxy fatty acid [external]
   Genes: oprM [PA0427] and mexA [PA0425] and mexB [PA0426]

1893. TI2011330
   aureothin [internal] + H+ [external] -> aureothin [external] + H+ [internal]
   Genes: mexD [PA4598] and mexA [PA0425]

1894. TI2011325
   Mycinamicin VIII [internal] + H+ [external] -> Mycinamicin VIII [external] + H+ [internal]
   Genes: (PA2528 and PA2527 and PA2526 and PA2525) or (oprM [PA0427] and PA2019 and PA2018) or (PA3523 and PA3522 and PA3521) or (mexD [PA4598] and mexA [PA0425]) or PA1436 or PA0158 or PA3676 or PA4375

1895. TI2011324
   mycinamicin vii [internal] + H+ [external] -> mycinamicin vii [external] + H+ [internal]
   Genes: (PA2528 and PA2527 and PA2526 and PA2525) or (oprM [PA0427] and PA2019 and PA2018) or (PA3523 and PA3522 and PA3521) or (mexD [PA4598] and mexA [PA0425]) or PA1436 or PA0158 or PA3676 or PA4375

1896. TI2011323
   Mycinamicin VI [internal] + H+ [external] -> Mycinamicin VI [external] + H+ [internal]
   Genes: (PA2528 and PA2527 and PA2526 and PA2525) or (oprM [PA0427] and PA2019 and PA2018) or (PA3523 and PA3522 and PA3521) or (mexD [PA4598] and mexA [PA0425]) or PA1436 or PA0158 or PA3676 or PA4375

1897. TI2011322
   mycinamicin iii [internal] + H+ [external] -> H+ [internal] + mycinamicin iii [external]
   Genes: (PA2528 and PA2527 and PA2526 and PA2525) or (oprM [PA0427] and PA2019 and PA2018) or (PA3523 and PA3522 and PA3521) or (mexD [PA4598] and mexA [PA0425]) or PA1436 or PA0158 or PA3676 or PA4375

1898. TR0004349
   Lactulose [internal] <-> Lactulose [external]
   Genes: oprB [PA3186] or PA2291

1899. TR0003019
   N-Acetyl-beta-D-galactosamine [internal] <-> N-Acetyl-beta-D-galactosamine [external]
   Genes: oprB [PA3186] or PA2291

1900. TI2011328
   Borrelidin [internal] + H+ [external] -> Borrelidin [external] + H+ [internal]
   Genes: mexD [PA4598] and mexA [PA0425]

1901. TO1000151
   H+ [external] + 5-Methyluracil [external] -> H+ [internal] + 5-Methyluracil [internal]
   Genes: PA1419

1902. TR0003014
   D-Fructose [external] <-> D-Fructose [internal]
   Genes: oprB [PA3186] or PA2291

1903. TI2011326
   protomycinolide iv [internal] + H+ [external] -> protomycinolide iv [external] + H+ [internal]
   Genes: (PA2528 and PA2527 and PA2526 and PA2525) or (oprM [PA0427] and PA2019 and PA2018) or (PA3523 and PA3522 and PA3521) or (mexD [PA4598] and mexA [PA0425]) or PA1436 or PA0158 or PA3676 or PA4375

1904. TO1000159
   H+ [external] + l-lactic acid [external] -> H+ [internal] + l-lactic acid [internal]
   Genes: PA3709 or lldP [PA4770]

1905. TO0015886
   (e)-1,2,4-but-1-enetricarboxylic acid [external] -> (e)-1,2,4-but-1-enetricarboxylic acid [internal]
   Genes: PA4179 or PA4137 or oprE [PA0291] or opdH [PA0755] or PA3588 or PA3038 or opdO [PA2113] or PA1025

1906. TR0003006
   N-Acetyl-D-glucosaminyl-1,3-beta-D-galactosyl-1,4-N-acetyl-beta-D-glucosaminyl-1,3-beta-D-galactosyl-1,4-beta-D-glucosylceramide [external] <-> N-Acetyl-D-glucosaminyl-1,3-beta-D-galactosyl-1,4-N-acetyl-beta-D-glucosaminyl-1,3-beta-D-galactosyl-1,4-beta-D-glucosylceramide [internal]
   Genes: oprB [PA3186] or PA2291

1907. TO1000141
   Propanoate [external] + H+ [external] -> Propanoate [internal] + H+ [internal]
   Genes: putP [PA0783]

1908. TR0003007
   n-acetyl-d-glucosaminyl-1,6-beta-d-galactosyl-1,4-n-acetyl-beta-d-glucosaminyl-1,3-beta-d-galactosyl-1,4-beta-d-glucosylceramide [external] <-> n-acetyl-d-glucosaminyl-1,6-beta-d-galactosyl-1,4-n-acetyl-beta-d-glucosaminyl-1,3-beta-d-galactosyl-1,4-beta-d-glucosylceramide [internal]
   Genes: oprB [PA3186] or PA2291

1909. TI2009028
   kaempferol 3-o-glucoside [internal] + H+ [external] -> H+ [internal] + kaempferol 3-o-glucoside [external]
   Genes: PA2835 or PA1236 or PA3137

1910. TR0003004
   alpha-N-Acetylneuraminyl-2,3-beta-D-galactosyl-1,4-N-acetyl-beta-D-glucosaminyl-1,3-beta-D-galactosyl-1,4-D-glucosylceramide [external] <-> alpha-N-Acetylneuraminyl-2,3-beta-D-galactosyl-1,4-N-acetyl-beta-D-glucosaminyl-1,3-beta-D-galactosyl-1,4-D-glucosylceramide [internal]
   Genes: oprB [PA3186] or PA2291

1911. TI2001107
   decanoate [internal] + H+ [external] -> decanoate [external] + H+ [internal]
   Genes: oprM [PA0427] and mexA [PA0425] and mexB [PA0426]

1912. TZ5900016
   decanoate [external] + CoA-SH [internal] + Adenosine 5'-triphosphate [internal] -> diphosphate [internal] + 5'-AMP [internal] + decanoyl-coa [internal]
   Genes: PA2557 or atuH [PA2893] or fadD2 [PA3300] or fadD1 [PA3299]

1913. TI0001166
   diclofenac [internal] -> diclofenac [external]
   Genes: PA5158 or PA1626

1914. TI2001104
   cytomycin [internal] + H+ [external] -> cytomycin [external] + H+ [internal]
   Genes: mexD [PA4598] and mexA [PA0425]

1915. TO0002544
   2-Hydroxy-4-oxobutane-1,2,4-tricarboxylate [external] -> 2-Hydroxy-4-oxobutane-1,2,4-tricarboxylate [internal]
   Genes: PA4179 or PA4137 or oprE [PA0291] or opdH [PA0755] or PA3588 or PA3038 or opdO [PA2113] or PA1025

1916. TI2001119
   licodione [internal] + H+ [external] -> licodione [external] + H+ [internal]
   Genes: PA2835 or PA1236 or PA3137

1917. TI2001117
   kievitone [internal] + H+ [external] -> kievitone [external] + H+ [internal]
   Genes: (mexD [PA4598] and mexA [PA0425]) or PA2835 or PA1236 or PA3137

1918. TO1002738
   5-methyltetrahydropteroyltri-l-glutamate [external] + H+ [external] -> 5-methyltetrahydropteroyltri-l-glutamate [internal] + H+ [internal]
   Genes: PA1419

1919. TI2006808
   3,5-dimethoxy-(1,1'-biphenyl)-4-ol [internal] + H+ [external] -> 3,5-dimethoxy-(1,1'-biphenyl)-4-ol [external] + H+ [internal]
   Genes: (mexD [PA4598] and mexA [PA0425]) or PA2835 or PA1236 or PA3137

1920. TI2001122
   9-cis,12-cis-octadecadienoic acid [internal] + H+ [external] -> 9-cis,12-cis-octadecadienoic acid [external] + H+ [internal]
   Genes: oprM [PA0427] and mexA [PA0425] and mexB [PA0426]

1921. TO0001225
   aculeacin a [external] -> aculeacin a [internal]
   Genes: PA3362

1922. TI2009087
   cis-dihydroquercetin [internal] + H+ [external] -> H+ [internal] + cis-dihydroquercetin [external]
   Genes: PA2835 or PA1236 or PA3137

1923. TI2002453
   7-o-beta-d-glucosyl-5,7,3',4'-tetrahydroxyflavone [internal] + H+ [external] -> 7-o-beta-d-glucosyl-5,7,3',4'-tetrahydroxyflavone [external] + H+ [internal]
   Genes: PA2835 or PA1236 or PA3137

1924. TI2002450
   flavonol 3-o-d-glucoside [internal] + H+ [external] -> flavonol 3-o-d-glucoside [external] + H+ [internal]
   Genes: PA2835 or PA1236 or PA3137

1925. TI2003749
   (1s,5s)-2,6,6-trimethylbicyclo3.1.1hept-2-ene [internal] + H+ [external] -> (1s,5s)-2,6,6-trimethylbicyclo3.1.1hept-2-ene [external] + H+ [internal]
   Genes: oprM [PA0427] and mexA [PA0425] and mexB [PA0426]

1926. TI2003747
   (1r,5r)-2,6,6-trimethylbicyclo3.1.1hept-2-ene [internal] + H+ [external] -> H+ [internal] + (1r,5r)-2,6,6-trimethylbicyclo3.1.1hept-2-ene [external]
   Genes: oprM [PA0427] and mexA [PA0425] and mexB [PA0426]

1927. TO0015831
   (r)-2-hydroxy-1,2,5-pentanetricarboxylic acid [external] -> (r)-2-hydroxy-1,2,5-pentanetricarboxylic acid [internal]
   Genes: PA4179 or PA4137 or oprE [PA0291] or opdH [PA0755] or PA3588 or PA3038 or opdO [PA2113] or PA1025

1928. TI2002413
   isoorientin 2''-o-rhamnoside [internal] + H+ [external] -> H+ [internal] + isoorientin 2''-o-rhamnoside [external]
   Genes: PA2835 or PA1236 or PA3137

1929. TO0015832
   (r)-2-hydroxy-1,2,6-hexanetricarboxylate [external] -> (r)-2-hydroxy-1,2,6-hexanetricarboxylate [internal]
   Genes: PA4179 or PA4137 or oprE [PA0291] or opdH [PA0755] or PA3588 or PA3038 or opdO [PA2113] or PA1025

1930. TI2011368
   Thiocoraline [internal] + H+ [external] -> H+ [internal] + Thiocoraline [external]
   Genes: mexD [PA4598] and mexA [PA0425]

1931. TI2011367
   Zwittermicin A [internal] + H+ [external] -> Zwittermicin A [external] + H+ [internal]
   Genes: mexD [PA4598] and mexA [PA0425]

1932. TO1000118
   1,4-Butanediamine [external] + H+ [external] -> 1,4-Butanediamine [internal] + H+ [internal]
   Genes: PA5510 or PA2041 or PA0322 or PA3597

1933. TO1002777
   4-Methylmuconolactone [external] + H+ [external] -> H+ [internal] + 4-Methylmuconolactone [internal]
   Genes: PA2114

1934. TI2002425
   Quercetin 3,4',7-trissulfate [internal] + H+ [external] -> Quercetin 3,4',7-trissulfate [external] + H+ [internal]
   Genes: PA2835 or PA1236 or PA3137

1935. TR0008730
   dtdp-alpha-d-mycaminose [external] <-> dtdp-alpha-d-mycaminose [internal]
   Genes: oprB [PA3186] or PA2291

1936. TO1001430
   11-cis-Retinene [external] + H+ [external] -> 11-cis-Retinene [internal] + H+ [internal]
   Genes: PA1419

1937. TI2001100
   calycosin [internal] + H+ [external] -> calycosin [external] + H+ [internal]
   Genes: PA2835 or PA1236 or PA3137

1938. TO0002533
   1-palmitoyl-sn-glycero-3-phosphocholine [external] -> 1-palmitoyl-sn-glycero-3-phosphocholine [internal]
   Genes: PA3267

1939. TR0016352
   1,5-anhydro-d-mannitol [internal] <-> 1,5-anhydro-d-mannitol [external]
   Genes: oprB [PA3186] or PA2291

1940. TO1000106
   trans-Butenedioic acid [external] + H+ [external] -> trans-Butenedioic acid [internal] + H+ [internal]
   Genes: pcaT [PA0229]

1941. TO1000104
   biotin [external] + H+ [external] -> biotin [internal] + H+ [internal]
   Genes: PA1419

1942. TI2001945
   (r)-2-hydroxystearate [internal] + H+ [external] -> (r)-2-hydroxystearate [external] + H+ [internal]
   Genes: oprM [PA0427] and mexA [PA0425] and mexB [PA0426]

1943. TO0001092
   glyoxyldiureide [external] -> glyoxyldiureide [internal]
   Genes: PA3362

1944. TI3000028
   Water [internal] + K+ [internal] + Adenosine 5'-triphosphate [internal] -> K+ [external] + adenosine 5'-diphosphate [internal] + Phosphoric acid [internal]
   Genes: PA2858 and PA2857

1945. TI3001364
   Tetraphenylphosphonium [internal] + Water [internal] + Adenosine 5'-triphosphate [internal] -> Tetraphenylphosphonium [external] + adenosine 5'-diphosphate [internal] + Phosphoric acid [internal]
   Genes: msbA [PA4997] or PA3228 or PA0860 or PA1113

1946. TI3001365
   Vinblastine [internal] + Water [internal] + Adenosine 5'-triphosphate [internal] -> adenosine 5'-diphosphate [internal] + Phosphoric acid [internal] + Vinblastine [external]
   Genes: msbA [PA4997] or PA3228 or PA0860 or PA1113

1947. TI2010898
   3'-Hydroxyflavanone [internal] + H+ [external] -> H+ [internal] + 3'-Hydroxyflavanone [external]
   Genes: PA2835 or PA1236 or PA3137

1948. TI2001951
   13-Hydroxydocosanoic acid [internal] + H+ [external] -> 13-Hydroxydocosanoic acid [external] + H+ [internal]
   Genes: oprM [PA0427] and mexA [PA0425] and mexB [PA0426]

1949. TI1000185
   D-Arabinose [internal] + H+ [internal] -> D-Arabinose [external] + H+ [external]
   Genes: pcaT [PA0229] or PA5530

1950. TR0001907
   gdp-6-deoxy-alpha-d-talose [external] <-> gdp-6-deoxy-alpha-d-talose [internal]
   Genes: oprB [PA3186] or PA2291

1951. TI2008563
   mupirocin [internal] + H+ [external] -> H+ [internal] + mupirocin [external]
   Genes: mexD [PA4598] and mexA [PA0425]

1952. TR0004174
   Acarbose [external] <-> Acarbose [internal]
   Genes: oprB [PA3186] or PA2291

1953. TI3001366
   Water [internal] + verapamil [internal] + Adenosine 5'-triphosphate [internal] -> verapamil [external] + adenosine 5'-diphosphate [internal] + Phosphoric acid [internal]
   Genes: msbA [PA4997] or PA3228 or PA0860 or PA1113

1954. TI2000606
   Biochanin A [internal] + H+ [external] -> Biochanin A [external] + H+ [internal]
   Genes: PA2835 or PA1236 or PA3137

1955. TR0001902
   4-o-beta-d-glucopyranosyl-d-mannose [internal] <-> 4-o-beta-d-glucopyranosyl-d-mannose [external]
   Genes: oprB [PA3186] or PA2291

1956. TI3000071
   Water [internal] + Adenosine 5'-triphosphate [internal] + Phospholipid [internal] -> adenosine 5'-diphosphate [internal] + Phosphoric acid [internal] + Phospholipid [external]
   Genes: (PA2812 and PA2811) or msbA [PA4997]

1957. TR0000642
   6-deoxy-l-fructose [external] <-> 6-deoxy-l-fructose [internal]
   Genes: oprB [PA3186] or PA2291

1958. TI2011321
   Mycinamicin II [internal] + H+ [external] -> Mycinamicin II [external] + H+ [internal]
   Genes: (PA2528 and PA2527 and PA2526 and PA2525) or (oprM [PA0427] and PA2019 and PA2018) or (PA3523 and PA3522 and PA3521) or (mexD [PA4598] and mexA [PA0425]) or PA1436 or PA0158 or PA3676 or PA4375

1959. TI2011319
   Chalcomycin [internal] + H+ [external] -> Chalcomycin [external] + H+ [internal]
   Genes: (PA2528 and PA2527 and PA2526 and PA2525) or (oprM [PA0427] and PA2019 and PA2018) or (PA3523 and PA3522 and PA3521) or (mexD [PA4598] and mexA [PA0425]) or PA1436 or PA0158 or PA3676 or PA4375

1960. TI2001961
   3-Dehydro-D-erythronate [internal] + H+ [external] -> 3-Dehydro-D-erythronate [external] + H+ [internal]
   Genes: oprM [PA0427] and mexA [PA0425] and mexB [PA0426]

1961. TI2000639
   formononetin [internal] + H+ [external] -> H+ [internal] + formononetin [external]
   Genes: PA2835 or PA1236 or PA3137

1962. TO1011763
   dna cytosine [external] + H+ [external] -> H+ [internal] + dna cytosine [internal]
   Genes: PA1419

1963. TR0000626
   dTDP-D-glucose [external] <-> dTDP-D-glucose [internal]
   Genes: oprB [PA3186] or PA2291

1964. TR0000608
   D-Altronate [internal] <-> D-Altronate [external]
   Genes: oprB [PA3186] or PA2291

1965. TR1000281
   4-Aminobutanoic acid [external] + H+ [external] <-> H+ [internal] + 4-Aminobutanoic acid [internal]
   Genes: gabP [PA0129]

1966. TO1011755
   Adenine in DNA [external] + H+ [external] -> H+ [internal] + Adenine in DNA [internal]
   Genes: PA1419

1967. TR0001941
   dTDP-D-galacturonate [external] <-> dTDP-D-galacturonate [internal]
   Genes: oprB [PA3186] or PA2291

1968. TI2009832
   equol [internal] + H+ [external] -> H+ [internal] + equol [external]
   Genes: PA2835 or PA1236 or PA3137

1969. TR0025981
   beta-L-Fucose [external] <-> beta-L-Fucose [internal]
   Genes: oprB [PA3186] or PA2291

1970. TR0003718
   Celloheptaose [external] <-> Celloheptaose [internal]
   Genes: oprB [PA3186] or PA2291

1971. TI2004147
   Actinomycin D [internal] + H+ [external] -> Actinomycin D [external] + H+ [internal]
   Genes: (mexD [PA4598] and mexA [PA0425]) or PA0246

1972. TR0003719
   cellohexaose [external] <-> cellohexaose [internal]
   Genes: ndvB [PA1163] or oprB [PA3186] or PA2291

1973. TI2004144
   bambermycin [internal] + H+ [external] -> bambermycin [external] + H+ [internal]
   Genes: mexD [PA4598] and mexA [PA0425]

1974. TI2004142
   Nojirimycin [internal] + H+ [external] -> Nojirimycin [external] + H+ [internal]
   Genes: mexD [PA4598] and mexA [PA0425]

1975. TI2009838
   6-Hydroxyflavone [internal] + H+ [external] -> 6-Hydroxyflavone [external] + H+ [internal]
   Genes: PA2835 or PA1236 or PA3137

1976. TI2005483
   Aureusidin [internal] + H+ [external] -> Aureusidin [external] + H+ [internal]
   Genes: PA2835 or PA1236 or PA3137

1977. TI2005482
   aurantinidin [internal] + H+ [external] -> H+ [internal] + aurantinidin [external]
   Genes: PA2835 or PA1236 or PA3137

1978. TI2005481
   Apigeninidin [internal] + H+ [external] -> H+ [internal] + Apigeninidin [external]
   Genes: PA2835 or PA1236 or PA3137

1979. TR0003700
   adp-mannose [external] <-> adp-mannose [internal]
   Genes: oprB [PA3186] or PA2291

1980. TR0000676
   ribonucleoside [external] <-> ribonucleoside [internal]
   Genes: PA0234 or PA0165

1981. TI2005489
   bixin [internal] + H+ [external] -> bixin [external] + H+ [internal]
   Genes: oprM [PA0427] and mexA [PA0425] and mexB [PA0426]

1982. TI2005485
   butein [internal] + H+ [external] -> butein [external] + H+ [internal]
   Genes: PA2835 or PA1236 or PA3137

1983. TI2005484
   Bracteatin [internal] + H+ [external] -> Bracteatin [external] + H+ [internal]
   Genes: PA2835 or PA1236 or PA3137

1984. TR0003705
   P1,P3-Bis(5'-adenosyl) triphosphate [external] <-> P1,P3-Bis(5'-adenosyl) triphosphate [internal]
   Genes: PA0234 or PA0165

1985. TR0012640
   gm1a [external] <-> gm1a [internal]
   Genes: oprB [PA3186] or PA2291

1986. TR0001992
   d-glucono-1,4-lactone [external] <-> d-glucono-1,4-lactone [internal]
   Genes: oprB [PA3186] or PA2291

1987. TI2001098
   Bile salt [internal] + H+ [external] -> Bile salt [external] + H+ [internal]
   Genes: oprM [PA0427] and mexA [PA0425] and mexB [PA0426]

1988. TR0001999
   GDP-D-rhamnose [external] <-> GDP-D-rhamnose [internal]
   Genes: oprB [PA3186] or PA2291

1989. TO3002022
   Water [internal] + Asparagine [external] + Adenosine 5'-triphosphate [internal] -> adenosine 5'-diphosphate [internal] + Asparagine [internal] + Phosphoric acid [internal]
   Genes: PA1340 and PA1339 and PA1341 and PA1342

1990. TR0012633
   digalactosyl-diacylglycerol [external] <-> digalactosyl-diacylglycerol [internal]
   Genes: oprB [PA3186] or PA2291

1991. TR0012635
   alpha-d-galactosyl-(1->3)-alpha-l-fucosyl(1->2)-d-galactosyl-r [external] <-> alpha-d-galactosyl-(1->3)-alpha-l-fucosyl(1->2)-d-galactosyl-r [internal]
   Genes: oprB [PA3186] or PA2291

1992. TR0000654
   Deoxycytidine [external] <-> Deoxycytidine [internal]
   Genes: PA0234 or PA0165

1993. TR0000653
   d-galactonic acid [internal] <-> d-galactonic acid [external]
   Genes: oprB [PA3186] or PA2291

1994. TI2010803
   5-Hydroxy-4',6,7,8-tetramethoxyflavone [internal] + H+ [external] -> 5-Hydroxy-4',6,7,8-tetramethoxyflavone [external] + H+ [internal]
   Genes: PA2835 or PA1236 or PA3137

1995. TI3000903
   echinomycin [internal] + Water [internal] + Adenosine 5'-triphosphate [internal] -> echinomycin [external] + adenosine 5'-diphosphate [internal] + Phosphoric acid [internal]
   Genes: msbA [PA4997]

1996. TI3000902
   Water [internal] + Ecteinascidin 743 [internal] + Adenosine 5'-triphosphate [internal] -> Ecteinascidin 743 [external] + adenosine 5'-diphosphate [internal] + Phosphoric acid [internal]
   Genes: msbA [PA4997]